Gut microbiome atlas model msp_0039: Citrate cycle (TCA cycle)
Organism: Lachnospiraceae bacterium hRUG904 / Clostridiales bacterium RUG495 / [Clostridium] sp. CAG:127 (metagenomic species pangenome msp_0039)
10 reactions.
The model file names no subsystems; reactions are grouped by the subsystem or pathway that their identifiers have in BiGG, VMH, KEGG or MetaCyc, so a group may be only a fragment of its pathway.

1. Oxalosuccinate:NADP+ oxidoreductase (decarboxylating), EC 1.1.1.42
   H+ + Oxalosuccinate -> CO2 + 2-Oxoglutarate  (cytosol)

2. 2-oxoglutarate:ferredoxin oxidoreductase (decarboxylating), EC 1.2.7.3
   CoA + 2-Oxoglutarate + 2 Oxidizedferredoxin -> CO2 + 2 H+ + Succinyl-CoA + 2 Reducedferredoxin  (cytosol)

3. Succinate:CoA ligase (ADP-forming), EC 6.2.1.4, 6.2.1.5
   ATP + CoA + Succinate <-> ADP + Phosphate + Succinyl-CoA  (cytosol)

4. Pyruvate:carbon-dioxide ligase (ADP-forming), EC 6.4.1.1
   ATP + Pyruvate + H2CO3 <-> ADP + Phosphate + Oxaloacetate + H+  (cytosol)

5. Citrate oxaloacetate-lyase ((pro-3S)-CH2COO- -> acetyl-CoA), EC 2.3.3.1, 2.3.3.3, 4.1.3.7
   H2O + Acetyl-CoA + Oxaloacetate -> CoA + H+ + Citrate  (cytosol)

6. citrate hydro-lyase, EC 4.2.1.3, 4.2.1.4
   Citrate <-> H2O + cis-Aconitate  (cytosol)

7. isocitrate hydro-lyase, EC 4.2.1.3
   Isocitrate <-> H2O + cis-Aconitate  (cytosol)

8. (S)-Malate hydro-lyase, EC 4.2.1.2
   L-Malate <-> H2O + Fumarate  (cytosol)

9. Succinate:ubiquinone oxidoreductase, EC 1.3.5.1
   Succinate + Q <-> Fumarate + QH2  (cytosol)

10. Isocitrate:NADP+ oxidoreductase (decarboxylating), EC 1.1.1.42
   NADPH + H+ + Oxalosuccinate -> NADP + Isocitrate  (cytosol)